Tryptophan metabolism - Halomonas sp. GFAJ-1
KEGG pathway hag00380
Organism: Halomonas sp. GFAJ-1 (Prokaryotes > Bacteria > other Gammaproteobacteria > Halomonas)
Derived from the reference map by orthology, which does not show that the pathway is active here.
Class: Metabolism > Amino acid metabolism

Reactions:
  3-Hydroxyanthranilate => Cinnavalininate. 2 3-Hydroxyanthranilate + 4 Oxygen <=> Cinnavalininate + 2 Superoxide + 2 Hydrogen peroxide + 2 H+ (R02670, EC 1.11.1.21, 1.11.1.6). Catalysed by catalase: BB497_08385; catalase-peroxidase: BB497_05615.
  (Indol-3-yl)acetamide => Indole-3-acetate. (Indol-3-yl)acetamide + H2O <=> Indole-3-acetate + Ammonia (R03096, EC 3.5.1.4). Catalysed by amidase: BB497_10110.
  2-Oxoadipate => Glutaryl-CoA. 2-Oxoadipate + CoA + NAD+ <=> Glutaryl-CoA + CO2 + NADH + H+ (R01933, EC 1.2.1.-). Catalysed by dihydrolipoyl dehydrogenase: BB497_05110, BB497_08485; 2-oxoglutarate dehydrogenase E2 component (dihydrolipoamide succinyltransferase): BB497_08480.
  Glutaryl-CoA => Crotonoyl-CoA. Glutaryl-CoA + Electron-transferring flavoprotein <=> Crotonoyl-CoA + Reduced electron-transferring flavoprotein + CO2 (R02488, EC 1.3.8.6). Catalysed by glutaryl-CoA dehydrogenase: BB497_00395.
  Crotonoyl-CoA => (S)-3-Hydroxybutanoyl-CoA. (S)-3-Hydroxybutanoyl-CoA <=> Crotonoyl-CoA + H2O (R03026, EC 4.2.1.17). Catalysed by enoyl-CoA hydratase: BB497_05325; 3-hydroxyacyl-CoA dehydrogenase / enoyl-CoA hydratase / 3-hydroxybutyryl-CoA epimerase / enoyl-CoA isomerase: BB497_14595.
  (S)-3-Hydroxybutanoyl-CoA => Acetoacetyl-CoA. (S)-3-Hydroxybutanoyl-CoA + NAD+ <=> Acetoacetyl-CoA + NADH + H+ (R01975, EC 1.1.1.35). Catalysed by 3-hydroxyacyl-CoA dehydrogenase / enoyl-CoA hydratase / 3-hydroxybutyryl-CoA epimerase / enoyl-CoA isomerase: BB497_14595.
  Acetoacetyl-CoA => Acetyl-CoA. 2 Acetyl-CoA <=> CoA + Acetoacetyl-CoA (R00238, EC 2.3.1.9). Catalysed by acetyl-CoA C-acetyltransferase: BB497_06125, BB497_14635, BB497_14735.
